Lactobacillus curvatus strain RI-406 (Tjmoutinho/Lactobacillus): Pantothenate and CoA biosynthesis
Organism: Latilactobacillus curvatus
10 reactions and 7 genes.
The model file names no subsystems; reactions are grouped by the subsystem or pathway that their identifiers have in BiGG, VMH, KEGG or MetaCyc, so a group may be only a fragment of its pathway.

1. CoA:apo-[acyl-carrier-protein] pantetheinephosphotransferase, EC 2.7.8.-, 2.7.8.7
   CoA + apo-ACP <=> Adenosine 3-5-bisphosphate + ACP  (cytosol)
   Genes: 28038__SBML_DOT SBML_DOT__peg_._258

2. ATP:pantothenate 4'-phosphotransferase, EC 2.7.1.33
   ATP + PAN <=> ADP + H+ + 4-phosphopantothenate  (cytosol)
   Genes: 28038__SBML_DOT SBML_DOT__peg_._1106 or 28038__SBML_DOT SBML_DOT__peg_._1106

3. (R)-4'-Phosphopantothenate:L-cysteine ligase, EC 6.3.2.5
   CTP + L-Cysteine + 4-phosphopantothenate => PPi + CMP + 2 H+ + (R)-4'-Phosphopantothenoyl-L-cysteine  (cytosol)
   Genes: 28038__SBML_DOT SBML_DOT__peg_._1498

4. ATP:pantothenate 4'-phosphotransferase, EC 2.7.1.33
   ATP + N-Pantothenoylcysteine <=> ADP + H+ + (R)-4'-Phosphopantothenoyl-L-cysteine  (cytosol)
   Genes: 28038__SBML_DOT SBML_DOT__peg_._1106

5. N-[(R)-4'-Phosphopantothenoyl]-L-cysteine carboxy-lyase, EC 4.1.1.36
   H+ + (R)-4'-Phosphopantothenoyl-L-cysteine => CO2 + Phosphopantetheine  (cytosol)
   Genes: 28038__SBML_DOT SBML_DOT__peg_._1498 and 28038__SBML_DOT SBML_DOT__peg_._1498

6. ATP:pantetheine-4'-phosphate adenylyltransferase, EC 2.7.7.3
   ATP + Phosphopantetheine <=> PPi + Dephospho-CoA  (cytosol)
   Genes: 28038__SBML_DOT SBML_DOT__peg_._690

7. ATP:dephospho-CoA 3'-phosphotransferase, EC 2.7.1.24
   ATP + Dephospho-CoA => ADP + CoA + H+  (cytosol)
   Genes: 28038__SBML_DOT SBML_DOT__peg_._37

8. ATP:pantothenate 4'-phosphotransferase, EC 2.7.1.33, 2.7.1.34
   ATP + Pantetheine <=> ADP + H+ + Phosphopantetheine  (cytosol)
   Genes: 28038__SBML_DOT SBML_DOT__peg_._1106

9. (R)-4'-Phosphopantothenate:L-cysteine ligase, EC 6.3.2.5, 6.3.2.51
   ATP + L-Cysteine + 4-phosphopantothenate => PPi + AMP + 2 H+ + (R)-4'-Phosphopantothenoyl-L-cysteine  (cytosol)
   Genes: 28038__SBML_DOT SBML_DOT__peg_._1498

10. (R)-Pantoate:NADP+ 2-oxidoreductase, EC 1.1.1.169
   NADP + Pantoate <=> NADPH + H+ + 2-Dehydropantoate  (cytosol)
   Genes: 28038__SBML_DOT SBML_DOT__peg_._1474 or 28038__SBML_DOT SBML_DOT__peg_._1474

Genes: 28038__SBML_DOT, SBML_DOT__peg_._1498, SBML_DOT__peg_._37, SBML_DOT__peg_._690, SBML_DOT__peg_._258, SBML_DOT__peg_._1106, SBML_DOT__peg_._1474